One subsystem of ECOR50_model (tsuruubi/ECORMA), a genome-scale metabolic model of an organism or community that the file does not name: 4 reactions and 1 gene.
The model file names no subsystems; reactions are grouped by the subsystem or pathway that their identifiers have in BiGG, VMH, KEGG or MetaCyc, so a group may be only a fragment of its pathway.

1. 2 4 dienoyl CoA reductase
   2 trans 4 cis decadienoyl CoA + H+ + NADPH => Trans-Dec-2-enoyl-CoA + NADP+  (cytosol)
   Genes: ECOR50_cds_2987

2. Fatty acid oxidation (octadecanoate)
   ATP + 9 CoA + 8 FAD + 8 H2O + 8 NAD+ + Octadecanoate (n-C18:0) => 9 Acetyl-CoA + AMP + 8 FADH2 + 8 H+ + 8 NADH + Diphosphate  (cytosol)

3. Fatty acid synthase  n C120, EC 2.3.1.85
   Decanoate (n-C10:0) + 3 H+ + Malonyl CoA + 2 NADPH => CO2 + CoA + Dodecanoate (n-C12:0) + H2O + 2 NADP+  (cytosol)

4. PLCD
   H2O + Phosphatidyl 1D myo inositol => 1,2-Diacyl-sn-glycerol (dihexadecanoyl, n-C16:0) + H+ + 1D-myo-Inositol 1-phosphate  (cytosol)

Subsystem: Fatty Acid Metabolism